Plastoquinone biosynthesis in an organism or community that the file does not name
Subsystem of Model Exported from COBRA Toolbox (emilpaulitz/PCM), a genome-scale metabolic model of an organism or community that the file does not name. It holds 10 reactions and 6 genes.

- alpha-Ketoglutarate, 2-Oxoglutarate + H+, proton + L-Tyrosine → Glutamate + 3-(4-Hydroxyphenyl)pyruvate in the chloroplast. L-tyrosine:2-oxoglutarate aminotransferase, encoded by ATAre_1_1G63270.
- Glutamate + 3-(4-Hydroxyphenyl)pyruvate → alpha-Ketoglutarate, 2-Oxoglutarate + H+, proton + L-Tyrosine in the chloroplast. L-tyrosine:2-oxoglutarate aminotransferase (reversible), encoded by ATAre_1_1G63270.
- alpha-Ketoglutarate, 2-Oxoglutarate + H+, proton + L-Tyrosine → Glutamate + 3-(4-Hydroxyphenyl)pyruvate in the chloroplast. L-tyrosine:2-oxoglutarate aminotransferase, encoded by ATAre_1_2G21560.
- Glutamate + 3-(4-Hydroxyphenyl)pyruvate → alpha-Ketoglutarate, 2-Oxoglutarate + H+, proton + L-Tyrosine in the chloroplast. L-tyrosine:2-oxoglutarate aminotransferase (reversible), encoded by ATAre_1_2G21560.
- alpha-Ketoglutarate, 2-Oxoglutarate + H+, proton + L-Tyrosine → Glutamate + 3-(4-Hydroxyphenyl)pyruvate in the chloroplast. L-tyrosine:2-oxoglutarate aminotransferase, encoded by ATAre_1_4G38550.
- Glutamate + 3-(4-Hydroxyphenyl)pyruvate → alpha-Ketoglutarate, 2-Oxoglutarate + H+, proton + L-Tyrosine in the chloroplast. L-tyrosine:2-oxoglutarate aminotransferase (reversible), encoded by ATAre_1_4G38550.
- Diphosphate, Pyrophosphate + 3 H+, proton + 2-Methyl-6-solanyl-1,4-benzoquinol + CO2, carbon dioxide → Homogentisate + all-trans-Nonaprenyl diphosphate in the chloroplast. all-trans-nonaprenyl-diphosphate:homogentisate nonaprenyltransferase (decarboxylating); 2.5.1.117 (reversible), encoded by ATAre_1_3G20650.
- Homogentisate + all-trans-Nonaprenyl diphosphate → Diphosphate, Pyrophosphate + 3 H+, proton + 2-Methyl-6-solanyl-1,4-benzoquinol + CO2, carbon dioxide in the chloroplast. all-trans-nonaprenyl-diphosphate:homogentisate nonaprenyltransferase (decarboxylating); 2.5.1.117, encoded by ATAre_1_3G20650.
- 2-Methyl-6-solanyl-1,4-benzoquinol + S-Adenosylmethionine → H+, proton + Plastoquinol-9 + Adenosylhomocysteine in the chloroplast. S-adenosyl-L-methionine:2-methyl-6-solanyl-1,4-benzoquinol C3-methyltransferase, encoded by ATAre_1_3G58030.
- O2, oxygen + 3-(4-Hydroxyphenyl)pyruvate → Homogentisate + CO2, carbon dioxide in the chloroplast. 4-hydroxyphenylpyruvate:oxygen oxidoreductase (hydroxylating,decarboxylating); 1.13.11.27, encoded by At1g06570.